Folate biosynthesis in Ehrlichia chaffeensis str. Arkansas
Subsystem of KBase model GCF_000013145.1, a genome-scale metabolic model of Ehrlichia chaffeensis str. Arkansas. It holds 11 reactions and 5 genes.
The model file names no subsystems; reactions are grouped by the subsystem or pathway that their identifiers have in BiGG, VMH, KEGG or MetaCyc, so a group may be only a fragment of its pathway.

1. GTP 8,9-hydrolase, EC 3.5.4.16
   H2O + GTP -> Formamidopyrimidine nucleoside triphosphate  (cytosol)
   Genes: ECH_RS02740

2. formamidopyrimidine nucleoside triphosphate amidohydrolase, EC 3.5.4.16
   H2O + Formamidopyrimidine nucleoside triphosphate <-> Formate + H+ + 2,5-Diaminopyrimidine nucleoside triphosphate  (cytosol)
   Genes: ECH_RS02740

3. 2,5-Diaminopyrimidine nucleoside triphosphate mutase, EC 3.5.4.16
   2,5-Diaminopyrimidine nucleoside triphosphate <-> 2,5-Diamino-6-(5'-triphosphoryl-3',4'-trihydroxy-2'-oxopentyl)- amino-4-oxopyrimidine  (cytosol)
   Genes: ECH_RS02740

4. 2-Amino-4-hydroxy-6-(erythro-1,2,3-trihydroxypropyl) dihydropteridine triphosphate hydrolase, EC 3.5.4.16
   2,5-Diamino-6-(5'-triphosphoryl-3',4'-trihydroxy-2'-oxopentyl)- amino-4-oxopyrimidine -> H2O + 7,8-Dihydroneopterin 3'-triphosphate  (cytosol)
   Genes: ECH_RS02740

5. 2-Amino-4-hydroxy-6-(erythro-1,2,3-trihydroxypropyl) dihydropteridine triphosphate phosphohydrolase (alkaline optimum), EC 3.1.3.1
   3 H2O + 7,8-Dihydroneopterin 3'-triphosphate -> 3 Phosphate + 3 H+ + Dihydroneopterin  (cytosol)

6. 2-amino-4-hydroxy-6-(D-erythro-1,2,3-trihydroxypropyl)-7,8-dihydropteridine glycolaldehyde-lyase, EC 4.1.2.25
   Dihydroneopterin <-> Glycolaldehyde + 6-hydroxymethyl dihydropterin  (cytosol)
   Genes: ECH_RS02695

7. ATP:2-amino-4-hydroxy-6-hydroxymethyl-7,8-dihydropteridine 6'-pyrophosphotransferase, EC 2.7.6.3
   ATP + 6-hydroxymethyl dihydropterin <-> AMP + H+ + 2-Amino-4-hydroxy-6-hydroxymethyl-7-8-dihydropteridinediphosphate  (cytosol)
   Genes: ECH_RS01430

8. 2-amino-4-hydroxy-6-hydroxymethyl-7,8-dihydropteridine-diphosphate:4-aminobenzoate 2-amino-4-hydroxydihydropteridine-6-methenyltransferase, EC 2.5.1.15
   ABEE + 2-Amino-4-hydroxy-6-hydroxymethyl-7-8-dihydropteridinediphosphate -> PPi + H+ + Dihydropteroate  (cytosol)
   Genes: ECH_RS01550

9. 2-amino-4-hydroxy-6-hydroxymethyl-7,8-dihydropteridine:4-aminobenzoate 2-amino-4-hydroxydihydropteridine-6-methenyltransferase, EC 2.5.1.15
   ABEE + 6-hydroxymethyl dihydropterin <-> H2O + Dihydropteroate  (cytosol)
   Genes: ECH_RS01550

10. 7,8-dihydropteroate:L-glutamate ligase (ADP-forming), EC 6.3.2.12, 6.3.2.17
   ATP + L-Glutamate + Dihydropteroate -> ADP + Phosphate + H+ + Dihydrofolate  (cytosol)
   Genes: ECH_RS02935

11. Tetrahydrofolate:L-glutamate gamma-ligase (ADP-forming), EC 6.3.2.17
   ATP + L-Glutamate + Tetrahydrofolate -> ADP + Phosphate + H+ + THF-L-glutamate  (cytosol)
   Genes: ECH_RS02935